AGORA2 Salmonella enterica subsp enterica serovar Enteritidis str 2010K 0669: genome-scale metabolic model of Salmonella enterica subsp enterica serovar Enteritidis str 2010K 0669 (version 2.01)
AGORA2 reconstructs the metabolism of human-associated microbes: drafts from KBase/ModelSEED refined with the DEMETER pipeline (Heinken et al. 2023, PMID 36658342).

The model has 1879 reactions, 1540 metabolites and 949 genes. Metabolites by compartment: cytosol 1162, extracellular space 189, periplasm 189.

Subsystems (reactions, genes):
- Transport, periplasmatic: 408, 0
- Exchange/demand reaction: 207, 102
- Glycerophospholipid metabolism: 189, 26
- Fatty acid synthesis: 127, 8
- Nucleotide interconversion: 73, 41
- Vitamin B12 metabolism: 36, 28
- Glycolysis/gluconeogenesis: 35, 36
- Cell wall biosynthesis: 35, 23
- Arginine and proline metabolism: 33, 32
- Valine, leucine, and isoleucine metabolism: 31, 33
- Lipopolysaccharide biosynthesis: 30, 23
- Pentose phosphate pathway: 28, 30
- Reactions with no subsystem: 28, 16
- Ubiquinone and other terpenoid-quinone biosynthesis: 24, 18
- Pyruvate metabolism: 24, 33
- Pyrimidine synthesis: 23, 18
- Citric acid cycle: 22, 34
- Folate metabolism: 22, 19
- Methionine and cysteine metabolism: 20, 23
- Starch and sucrose metabolism: 20, 13
- Fructose and mannose metabolism: 19, 20
- Peptide metabolism: 18, 7
- Glycine, serine, alanine, and threonine metabolism: 18, 24
- NAD metabolism: 18, 17
- Biotin metabolism: 17, 9
- Histidine metabolism: 17, 15
- Pentose and glucuronate interconversions: 16, 19
- Aminosugar metabolism: 16, 16
- Lysine metabolism: 15, 12
- Terpenoid backbone biosynthesis: 15, 9
- Tyrosine metabolism: 14, 17
- Vitamin B6 metabolism: 13, 13
- Purine catabolism: 13, 11
- Purine synthesis: 13, 13
- Thiamine metabolism: 13, 14
- Vitamin B2 metabolism: 13, 13
- Drug metabolism: 12, 4
- Pyrimidine catabolism: 12, 8
- Propanoate metabolism: 11, 17
- CoA synthesis: 11, 11
- Phenylalanine metabolism: 11, 21
- Glyoxylate and dicarboxylate metabolism: 11, 21
- Butanoate metabolism: 10, 10
- Fatty acid oxidation: 10, 7
- Alanine and aspartate metabolism: 10, 17
- Glutamate metabolism: 9, 13
- Tryptophan metabolism: 9, 12
- Heme synthesis: 9, 8
- Galactose metabolism: 9, 10
- Glutathione metabolism: 8, 12
- Urea cycle: 7, 10
- Ascorbate and aldarate metabolism: 6, 4
- Sulfur metabolism: 6, 8
- Unassigned: 6, 12
- Others: 5, 6
- Beta-alanine metabolism: 4, 3
- Nucleotide salvage pathway: 4, 4
- Cholesterol metabolism: 4, 3
- Tetrahydrobiopterin metabolism: 3, 2
- Plant polysaccharide degradation: 3, 1
- Inositol phosphate metabolism: 3, 1
- Nitrogen metabolism: 3, 3
- ROS detoxification: 3, 7
- Biosynthesis of siderophore group nonribosomal peptides: 2, 2
- Nucleotide sugar metabolism: 2, 4
- tRNA Charging: 2, 2
- Carbon fixation pathways in prokaryotes: 1, 2
- Phosphonate and phosphinate metabolism: 1, 1
- Aminobenzoate degradation: 1, 2
- Transport, extracellular: 1, 0
- Miscellaneous: 1, 2
- Squalene and cholesterol synthesis: 1, 1
- Aminophosphonate metabolism: 1, 1
- Oxidative phosphorylation: 1, 1
- Lipoate metabolism: 1, 2
- Selenoamino acid metabolism: 1, 1
- Naphthalene degradation: 1, 1